2-Oxocarboxylic acid metabolism - Leifsonia sp. PS1209
KEGG pathway leif01210
Organism: Leifsonia sp. PS1209 (Prokaryotes > Bacteria > Actinomycetota > Leifsonia)
Derived from the reference map by orthology, which does not show that the pathway is active here.
Only part of this genome's gene assignments is listed here.
Class: Pathway map

2-Oxocarboxylic acids, also called 2-oxo acids and alpha-keto acids, are the most elementary set of metabolites that includes pyruvate (2-oxopropanoate), 2-oxobutanoate, oxaloacetate (2-oxosuccinate) and 2-oxoglutarate. This diagram illustrates the architecture of chain extension and modification reaction modules for 2-oxocarboxylic acids. The chain extension module RM001 is a tricarboxylic pathway where acetyl-CoA derived carbon is used to extend the chain length by one. The chain modification modules RM002 (including RM032) and RM033, together with a reductive amination step (RC00006 or RC00036), generate basic and branched-chain amino acids, respectively. The modification module RM030 is used in the biosynthesis of glucosinolates, a class of plant secondary metabolites, for conversion to oxime followed by addition of thio-glucose moiety. Furthermore, the chain extension from 2-oxoadipate to 2-oxosuberate is followed by coenzyme B biosynthesis in methonogenic archaea.

## Valine/isoleucine biosynthesis, pyruvate => valine / 2-oxobutanoate => isoleucine (module M00019, complete in this genome)
1. Pyruvate => (S)-2-Acetolactate. (S)-2-Acetolactate + CO2 <=> 2 Pyruvate (R00226, EC 2.2.1.6). Catalysed by acetolactate synthase I/II/III large subunit: HF024_08020; acetolactate synthase I/III small subunit: ilvN (HF024_08025).
2. (S)-2-Acetolactate <=> 3-Hydroxy-3-methyl-2-oxobutanoic acid (R05071, EC 1.1.1.86). Catalysed by ketol-acid reductoisomerase: ilvC (HF024_08030).
3. 3-Hydroxy-3-methyl-2-oxobutanoic acid => (R)-2,3-Dihydroxy-3-methylbutanoate. (R)-2,3-Dihydroxy-3-methylbutanoate + NADP+ <=> 3-Hydroxy-3-methyl-2-oxobutanoic acid + NADPH + H+ (R04440, EC 1.1.1.86). Catalysed by ketol-acid reductoisomerase: ilvC.
Alternative to steps 2-3: (S)-2-Acetolactate => (R)-2,3-Dihydroxy-3-methylbutanoate. (R)-2,3-Dihydroxy-3-methylbutanoate + NADP+ <=> (S)-2-Acetolactate + NADPH + H+ (R04439, EC 1.1.1.86). Catalysed by ketol-acid reductoisomerase: ilvC.
4. (R)-2,3-Dihydroxy-3-methylbutanoate => 3-Methyl-2-oxobutanoic acid. (R)-2,3-Dihydroxy-3-methylbutanoate <=> 3-Methyl-2-oxobutanoic acid + H2O (R04441, EC 4.2.1.9). Catalysed by dihydroxy-acid dehydratase: ilvD (HF024_08015).
5. 3-Methyl-2-oxobutanoic acid <=> L-Valine. L-Valine + 2-Oxoglutarate <=> 3-Methyl-2-oxobutanoic acid + L-Glutamate (R01214, EC 2.6.1.42). Catalysed by branched-chain amino acid aminotransferase: HF024_08085.
6. New starting compound: 2-Oxobutanoate => (S)-2-Aceto-2-hydroxybutanoate. Pyruvate + 2-Oxobutanoate <=> (S)-2-Aceto-2-hydroxybutanoate + CO2 (R08648, EC 2.2.1.6). Catalysed by acetolactate synthase I/II/III large subunit: HF024_08020; acetolactate synthase I/III small subunit: ilvN.
7. (S)-2-Aceto-2-hydroxybutanoate <=> (R)-3-Hydroxy-3-methyl-2-oxopentanoate (R05069, EC 1.1.1.86). Catalysed by ketol-acid reductoisomerase: ilvC.
8. (R)-3-Hydroxy-3-methyl-2-oxopentanoate => (R)-2,3-Dihydroxy-3-methylpentanoate. (R)-2,3-Dihydroxy-3-methylpentanoate + NADP+ <=> (R)-3-Hydroxy-3-methyl-2-oxopentanoate + NADPH + H+ (R05068, EC 1.1.1.86). Catalysed by ketol-acid reductoisomerase: ilvC.
9. (R)-2,3-Dihydroxy-3-methylpentanoate => (S)-3-Methyl-2-oxopentanoic acid. (R)-2,3-Dihydroxy-3-methylpentanoate <=> (S)-3-Methyl-2-oxopentanoic acid + H2O (R05070, EC 4.2.1.9). Catalysed by dihydroxy-acid dehydratase: ilvD.
10. (S)-3-Methyl-2-oxopentanoic acid <=> L-Isoleucine. L-Isoleucine + 2-Oxoglutarate <=> (S)-3-Methyl-2-oxopentanoic acid + L-Glutamate (R02199, EC 2.6.1.42). Catalysed by branched-chain amino acid aminotransferase: HF024_08085.

## Citrate cycle, first carbon oxidation, oxaloacetate => 2-oxoglutarate (module M00010, complete in this genome)
1. Oxaloacetate + Acetyl-CoA => Citrate. Citrate + CoA <=> Acetyl-CoA + H2O + Oxaloacetate (R00351, EC 2.3.3.1, 2.3.3.5). Catalysed by citrate synthase: HF024_11860, HF024_11865, HF024_12175; 2-methylcitrate synthase: HF024_01110.
2. Citrate => Isocitrate. Citrate <=> cis-Aconitate + H2O (R01325, EC 4.2.1.3). Catalysed by aconitate hydratase: acnA (HF024_11145). Then: Isocitrate <=> cis-Aconitate + H2O (R01900, EC 4.2.1.3). Catalysed by aconitate hydratase: acnA. Alternatively: Citrate <=> Isocitrate (R01324, EC 4.2.1.3). Catalysed by aconitate hydratase: acnA.
3. Isocitrate => 2-Oxoglutarate. Isocitrate + NADP+ <=> Oxalosuccinate + NADPH + H+ (R01899, EC 1.1.1.42). Catalysed by isocitrate dehydrogenase: HF024_14405. Then: Oxalosuccinate <=> 2-Oxoglutarate + CO2 (R00268, EC 1.1.1.42). Catalysed by isocitrate dehydrogenase: HF024_14405. Alternatively: Isocitrate + NADP+ <=> 2-Oxoglutarate + CO2 + NADPH + H+ (R00267, EC 1.1.1.42). Catalysed by isocitrate dehydrogenase: HF024_14405.

## Ornithine biosynthesis, glutamate => ornithine (module M00028, complete in this genome)
1. L-Glutamate => N-Acetyl-L-glutamate. Acetyl-CoA + L-Glutamate <=> CoA + N-Acetyl-L-glutamate (R00259, EC 2.3.1.1). Catalysed by glutamate N-acetyltransferase / amino-acid N-acetyltransferase: argJ (HF024_05705); N-acetylglutamate synthase: HF024_17680.
2. N-Acetyl-L-glutamate => N-Acetyl-L-glutamate 5-phosphate. ATP + N-Acetyl-L-glutamate <=> ADP + N-Acetyl-L-glutamate 5-phosphate (R02649, EC 2.7.2.8). Catalysed by acetylglutamate kinase: argB (HF024_05710).
3. N-Acetyl-L-glutamate 5-phosphate => N-Acetyl-L-glutamate 5-semialdehyde. Reaction R03443.
4. N-Acetyl-L-glutamate 5-semialdehyde => N-Acetylornithine. N-Acetylornithine + 2-Oxoglutarate <=> N-Acetyl-L-glutamate 5-semialdehyde + L-Glutamate (R02283, EC 2.6.1.11). Catalysed by acetylornithine/N-succinyldiaminopimelate aminotransferase: HF024_05715.
5. N-Acetylornithine => L-Ornithine. N-Acetylornithine + L-Glutamate <=> L-Ornithine + N-Acetyl-L-glutamate (R02282, EC 2.3.1.35). Catalysed by glutamate N-acetyltransferase / amino-acid N-acetyltransferase: argJ.

## Leucine biosynthesis, 2-oxoisovalerate => 2-oxoisocaproate (module M00432, complete in this genome)
1. 3-Methyl-2-oxobutanoic acid + Acetyl-CoA => alpha-Isopropylmalate. alpha-Isopropylmalate + CoA <=> Acetyl-CoA + 3-Methyl-2-oxobutanoic acid + H2O (R01213, EC 2.3.3.13). Catalysed by 2-isopropylmalate synthase: leuA (HF024_09550), HF024_13360.
2. alpha-Isopropylmalate => (2R,3S)-3-Isopropylmalate. alpha-Isopropylmalate <=> 2-Isopropylmaleate + H2O (R03968, EC 4.2.1.33). Catalysed by 3-isopropylmalate/(R)-2-methylmalate dehydratase large subunit: leuC (HF024_08290); 3-isopropylmalate/(R)-2-methylmalate dehydratase small subunit: leuD (HF024_08295). Then: (2R,3S)-3-Isopropylmalate <=> 2-Isopropylmaleate + H2O (R04001, EC 4.2.1.33). Catalysed by 3-isopropylmalate/(R)-2-methylmalate dehydratase large subunit: leuC; 3-isopropylmalate/(R)-2-methylmalate dehydratase small subunit: leuD.
3. (2R,3S)-3-Isopropylmalate => 4-Methyl-2-oxopentanoate. Reaction R04426 then R01652.

## Further reactions
(R)-2-Methylmalate => 2-Methylmaleate. (R)-2-Methylmalate <=> 2-Methylmaleate + H2O (R03896, EC 4.2.1.35). Catalysed by 3-isopropylmalate/(R)-2-methylmalate dehydratase large subunit: leuC; 3-isopropylmalate/(R)-2-methylmalate dehydratase small subunit: leuD.
2-Methylmaleate => D-erythro-3-Methylmalate. 2-Methylmaleate + H2O <=> D-erythro-3-Methylmalate (R03898, EC 4.2.1.35). Catalysed by 3-isopropylmalate/(R)-2-methylmalate dehydratase large subunit: leuC; 3-isopropylmalate/(R)-2-methylmalate dehydratase small subunit: leuD.
L-Aspartate => 4-Phospho-L-aspartate. ATP + L-Aspartate <=> ADP + 4-Phospho-L-aspartate (R00480, EC 2.7.2.4). Catalysed by aspartate kinase: HF024_04455.
4-Phospho-L-aspartate => L-Aspartate 4-semialdehyde. L-Aspartate 4-semialdehyde + Orthophosphate + NADP+ <=> 4-Phospho-L-aspartate + NADPH + H+ (R02291, EC 1.2.1.11). Catalysed by aspartate-semialdehyde dehydrogenase: HF024_04460.
Links 2-Oxoglutarate + L-Phenylalanine and L-Glutamate + Phenylpyruvate. L-Phenylalanine + 2-Oxoglutarate <=> Phenylpyruvate + L-Glutamate (R00694, EC 2.6.1.1). Catalysed by aspartate aminotransferase: HF024_03545.
Links 2-Oxoglutarate + L-Tyrosine and L-Glutamate + 3-(4-Hydroxyphenyl)pyruvate. L-Tyrosine + 2-Oxoglutarate <=> 3-(4-Hydroxyphenyl)pyruvate + L-Glutamate (R00734, EC 2.6.1.1). Catalysed by aspartate aminotransferase: HF024_03545.
2-Oxoglutarate => Succinyl-CoA. 2-Oxoglutarate + CoA + NAD+ <=> Succinyl-CoA + CO2 + NADH + H+ (R08549, EC 1.2.1.105). Catalysed by dihydrolipoyl dehydrogenase: lpdA (HF024_11270); multifunctional 2-oxoglutarate metabolism enzyme: HF024_05470.
2-Oxoadipate => Glutaryl-CoA. 2-Oxoadipate + CoA + NAD+ <=> Glutaryl-CoA + CO2 + NADH + H+ (R01933, EC 1.2.1.-). Catalysed by dihydrolipoyl dehydrogenase: lpdA.
Pyruvate => Acetyl-CoA. Pyruvate + CoA + NAD+ <=> Acetyl-CoA + CO2 + NADH + H+ (R00209, EC 1.2.1.104). Catalysed by pyruvate dehydrogenase E1 component: aceE (HF024_09755); dihydrolipoyl dehydrogenase: lpdA; pyruvate dehydrogenase E2 component (dihydrolipoyllysine-residue acetyltransferase): sucB (HF024_11275).
3-Methyl-2-oxobutanoic acid => 2-Methylpropanoyl-CoA. 3-Methyl-2-oxobutanoic acid + CoA + NAD+ <=> 2-Methylpropanoyl-CoA + CO2 + NADH + H+ (R01210, EC 1.2.1.25). Catalysed by 2-oxoisovalerate dehydrogenase E1 component subunit alpha: HF024_04680, pdhA (HF024_07360), pdhA (HF024_13665), pdhA (HF024_19485); 2-oxoisovalerate dehydrogenase E1 component subunit beta: HF024_04685, HF024_07365, HF024_13660, HF024_19480; dihydrolipoyl dehydrogenase: lpdA; 2-oxoisovalerate dehydrogenase E2 component (dihydrolipoyl transacylase): HF024_07370, HF024_13655, HF024_19475.
2-Oxobutanoate <=> (S)-2-Aminobutanoate. (S)-2-Aminobutanoate + 2-Oxoglutarate <=> 2-Oxobutanoate + L-Glutamate (R10991, EC 2.6.1.42). Catalysed by branched-chain amino acid aminotransferase: HF024_08085.
(S)-3-Methyl-2-oxopentanoic acid => (S)-2-Methylbutanoyl-CoA. (S)-3-Methyl-2-oxopentanoic acid + CoA + NAD+ <=> (S)-2-Methylbutanoyl-CoA + CO2 + NADH + H+ (R03171, EC 1.2.1.25). Catalysed by 2-oxoisovalerate dehydrogenase E1 component subunit alpha: HF024_04680, pdhA; 2-oxoisovalerate dehydrogenase E1 component subunit beta: HF024_04685, HF024_07365, HF024_13660, HF024_19480; dihydrolipoyl dehydrogenase: lpdA; 2-oxoisovalerate dehydrogenase E2 component (dihydrolipoyl transacylase): HF024_07370, HF024_13655, HF024_19475.
Oxaloacetate <=> L-Aspartate. L-Aspartate + 2-Oxoglutarate <=> Oxaloacetate + L-Glutamate (R00355, EC 2.6.1.1). Catalysed by aspartate aminotransferase: HF024_03545.
alpha-Isopropylmalate => (2R,3S)-3-Isopropylmalate. (2R,3S)-3-Isopropylmalate <=> alpha-Isopropylmalate (R10170, EC 4.2.1.33). Catalysed by 3-isopropylmalate/(R)-2-methylmalate dehydratase large subunit: leuC; 3-isopropylmalate/(R)-2-methylmalate dehydratase small subunit: leuD.
4-Methyl-2-oxopentanoate <=> L-Leucine. L-Leucine + 2-Oxoglutarate <=> 4-Methyl-2-oxopentanoate + L-Glutamate (R01090, EC 2.6.1.42). Catalysed by branched-chain amino acid aminotransferase: HF024_08085.
4-Methyl-2-oxopentanoate => 3-Methylbutanoyl-CoA. 4-Methyl-2-oxopentanoate + CoA + NAD+ <=> 3-Methylbutanoyl-CoA + CO2 + NADH + H+ (R01651, EC 1.2.1.25). Catalysed by 2-oxoisovalerate dehydrogenase E1 component subunit alpha: HF024_04680, pdhA; 2-oxoisovalerate dehydrogenase E1 component subunit beta: HF024_04685, HF024_07365, HF024_13660, HF024_19480; dihydrolipoyl dehydrogenase: lpdA; 2-oxoisovalerate dehydrogenase E2 component (dihydrolipoyl transacylase): HF024_07370, HF024_13655, HF024_19475.
2-(2'-Methylthio)ethylmalic acid <=> 3-(2'-Methylthio)ethylmalic acid (R08620, EC 4.2.1.170). Catalysed by 3-isopropylmalate/(R)-2-methylmalate dehydratase large subunit: leuC.
Links 2-Oxo-5-methylthiopentanoic acid and Homomethionine. 2-Oxo-5-methylthiopentanoic acid + L-Amino acid <=> Homomethionine + 2-Oxo acid (R08622, EC 2.6.1.-). Catalysed by branched-chain amino acid aminotransferase: HF024_08085.
2-(3'-Methylthio)propylmalic acid <=> 3-(3'-Methylthio)propylmalic acid (R08624, EC 4.2.1.170). Catalysed by 3-isopropylmalate/(R)-2-methylmalate dehydratase large subunit: leuC.
Links 2-Oxo-6-methylthiohexanoic acid and Dihomomethionine. 2-Oxo-6-methylthiohexanoic acid + L-Amino acid <=> Dihomomethionine + 2-Oxo acid (R08626, EC 2.6.1.-). Catalysed by branched-chain amino acid aminotransferase: HF024_08085.
2-(4'-Methylthio)butylmalic acid <=> 3-(4'-Methylthio)butylmalic acid (R08628, EC 4.2.1.170). Catalysed by 3-isopropylmalate/(R)-2-methylmalate dehydratase large subunit: leuC.
2-(5'-Methylthio)pentylmalic acid <=> 3-(5'-Methylthio)pentylmalic acid (R08634, EC 4.2.1.170). Catalysed by 3-isopropylmalate/(R)-2-methylmalate dehydratase large subunit: leuC.
2-(6'-Methylthio)hexylmalic acid <=> 3-(6'-Methylthio)hexylmalic acid (R08641, EC 4.2.1.170). Catalysed by 3-isopropylmalate/(R)-2-methylmalate dehydratase large subunit: leuC.
2-(7'-Methylthio)heptylmalic acid <=> 3-(7'-Methylthio)heptylmalic acid (R08645, EC 4.2.1.170). Catalysed by 3-isopropylmalate/(R)-2-methylmalate dehydratase large subunit: leuC.

## Modules complete in this genome
Valine/isoleucine biosynthesis, pyruvate => valine / 2-oxobutanoate => isoleucine (M00019)
Ornithine biosynthesis, glutamate => ornithine (M00028)
Citrate cycle, first carbon oxidation, oxaloacetate => 2-oxoglutarate (M00010)
Citrate cycle, second carbon oxidation, 2-oxoglutarate => oxaloacetate (M00011)
Leucine biosynthesis, 2-oxoisovalerate => 2-oxoisocaproate (M00432)
Pyruvate oxidation, pyruvate => acetyl-CoA (M00307)
